Ubiquinone and other terpenoid-quinone biosynthesis in Lactiplantibacillus plantarum
Subsystem of Lactobacillus plantarum strain Nizo2806 (Tjmoutinho/Lactobacillus), a genome-scale metabolic model of Lactiplantibacillus plantarum. It holds 7 reactions and 8 genes.
The model file names no subsystems; reactions are grouped by the subsystem or pathway that their identifiers have in BiGG, VMH, KEGG or MetaCyc, so a group may be only a fragment of its pathway.

1. L-Tyrosine:2-oxoglutarate aminotransferase, EC 2.6.1.1, 2.6.1.5, 2.6.1.57
   2-Oxoglutarate + L-Tyrosine <=> L-Glutamate + p-hydroxyphenylpyruvate  (cytosol)
   Genes: (1590_._218_._peg_._1019 or 1590_._218_._peg_._1021 or 1590_._218_._peg_._1595 or 1590_._218_._peg_._1760 or 1590_._218_._peg_._2074 or 1590_._218_._peg_._2075 or 1590_._218_._peg_._260) or 1590_._218_._peg_._2171

2. rxn03397_c, EC 2.1.1.201
   S-Adenosyl-L-methionine + 2-Octaprenyl-6-methoxy-1,4-benzoquinone => S-Adenosyl-homocysteine + H+ + 2-Octaprenyl-3-methyl-6-methoxy-1,4-benzoquinone  (cytosol)

3. 2-Octaprenyl-3-methyl-6-methoxy-1,4-benzoquinone ,NADPH2:oxygen oxidoreductase, EC 1.14.13.-
   NADPH + O2 + H+ + 2-Octaprenyl-3-methyl-6-methoxy-1,4-benzoquinone => H2O + NADP + 2-Octaprenyl-3-methyl-5-hydroxy-6-methoxy-1,4-benzoquinone  (cytosol)

4. 3-demethylubiquinone-9 3-o-methyltransferase, EC 2.1.1.64
   S-Adenosyl-L-methionine + 2-Octaprenyl-3-methyl-5-hydroxy-6-methoxy-1,4-benzoquinone => S-Adenosyl-homocysteine + H+ + Ubiquinone-8  (cytosol)

5. all-trans-octaprenyl-diphosphate:4-hydroxybenzoate 3-octaprenyltransferase, EC 2.5.1.-, 2.5.1.39
   4-Hydroxybenzoate + Farnesylfarnesylgeraniol => PPi + H+ + 3-Octaprenyl-4-hydroxybenzoate  (cytosol)

6. 3-octaprenyl-4-hydroxybenzoate carboxy-lyase, EC 4.1.1.-
   H+ + 3-Octaprenyl-4-hydroxybenzoate => CO2 + 2-Octaprenylphenol  (cytosol)

7. S-adenosyl-L-methionine:3-(all-trans-octaprenyl)benzene-1,2-diol 2-O-methyltransferase, EC 2.1.1.222
   S-Adenosyl-L-methionine + 2-Octaprenyl-6-hydroxyphenol => S-Adenosyl-homocysteine + H+ + 2-Octaprenyl-6-methoxyphenol  (cytosol)